A KEGG organism pathway
Organism: Bacillus thuringiensis YWC2-8 (Prokaryotes > Bacteria > Bacilli > Bacillus)
Derived from the reference map by orthology, which does not show that the pathway is active here.
Only part of this genome's gene assignments is listed here.

Reactions:
Parathion => Paraoxon. Parathion + [Reduced NADPH---hemoprotein reductase] + Oxygen <=> Paraoxon + [Oxidized NADPH---hemoprotein reductase] + Sulfur + H2O (R05259, EC 1.14.14.1). Catalysed by cytochrome P450 / NADPH-cytochrome P450 reductase: AQ980_17175.
Benzamide => Benzoate. Benzamide + H2O <=> Benzoate + Ammonia (R05590, EC 3.5.1.4). Catalysed by amidase: AQ980_14195, AQ980_19815.
3-Hydroxy-5-oxohexanoate => 3-Hydroxy-5-oxohexanoyl-CoA. 3-Hydroxy-5-oxohexanoate + Acetyl-CoA <=> 3-Hydroxy-5-oxohexanoyl-CoA + Acetate (R07832, EC 2.8.3.8). Catalysed by acetate CoA/acetoacetate CoA-transferase alpha subunit: AQ980_18390; acetate CoA/acetoacetate CoA-transferase beta subunit: AQ980_18385.

The pathway described above: Aminobenzoate degradation - Bacillus thuringiensis YWC2-8
KEGG pathway bthy00627
Class: Metabolism > Xenobiotics biodegradation and metabolism
